Lactobacillus herbarum strain TCF032-E4 (Tjmoutinho/Lactobacillus): Glycine, serine and threonine metabolism
Organism: Lactiplantibacillus herbarum
16 reactions and 23 genes.
The model file names no subsystems; reactions are grouped by the subsystem or pathway that their identifiers have in BiGG, VMH, KEGG or MetaCyc, so a group may be only a fragment of its pathway.

- ATP + L-Aspartate <=> ADP + 4-Phospho-L-aspartate in the cytosol. ATP:L-aspartate 4-phosphotransferase (EC 2.7.2.4), encoded by (1670446_._3_._peg_._1997 or 1670446_._3_._peg_._8) or 1670446_._3_._peg_._1386.
- NADPH + H+ + 4-Phospho-L-aspartate => NADP + Phosphate + L-Aspartate4-semialdehyde in the cytosol. L-Aspartate-4-semialdehyde:NADP+ oxidoreductase (phosphorylating) (EC 1.2.1.11), encoded by 1670446_._3_._peg_._1327 or 1670446_._3_._peg_._1327.
- NAD + L-Homoserine <=> NADH + H+ + L-Aspartate4-semialdehyde in the cytosol. L-Homoserine:NAD+ oxidoreductase (EC 1.1.1.3), encoded by (1670446_._3_._peg_._1781 or 1670446_._3_._peg_._193) or (1670446_._3_._peg_._1781 or 1670446_._3_._peg_._193).
- NADP + L-Homoserine <=> NADPH + H+ + L-Aspartate4-semialdehyde in the cytosol. L-Homoserine:NADP+ oxidoreductase (EC 1.1.1.3), encoded by (1670446_._3_._peg_._1781 or 1670446_._3_._peg_._193) or (1670446_._3_._peg_._1781 or 1670446_._3_._peg_._193).
- ATP + Glycerate <=> ADP + H+ + 3-Phosphoglycerate in the cytosol. ATP:(R)-glycerate 3-phosphotransferase (EC 2.7.1.31), encoded by 1670446_._3_._peg_._1821 or 1670446_._3_._peg_._714.
- NAD + 3-Phosphoglycerate <=> NADH + H+ + 3-Phosphonooxypyruvate in the cytosol. 3-Phospho-D-glycerate:NAD+ 2-oxidoreductase (EC 1.1.1.95), encoded by 1670446_._3_._peg_._566.
- ATP + L-Homoserine <=> ADP + H+ + O-Phospho-L-homoserine in the cytosol. ATP:L-homoserine O-phosphotransferase (EC 2.7.1.39), encoded by 1670446_._3_._peg_._1782.
- H2O + O-Phospho-L-homoserine => Phosphate + L-Threonine in the cytosol. O-phospho-L-homoserine phosphate-lyase (adding water;L-threonine-forming) (EC 4.2.3.1, 4.2.99.2), encoded by 1670446_._3_._peg_._543.
- Glycine + L-Arginine <=> Ornithine + Glycocyamine in the cytosol. L-Arginine:glycine amidinotransferase (EC 2.1.4.1), encoded by 1670446_._3_._peg_._2673.
- NADP + Choline <=> NADPH + H+ + Betaine aldehyde in the cytosol. rxn12191 (EC 1.1.1.-, 1.1.1.1), encoded by 1670446_._3_._peg_._1035 or 1670446_._3_._peg_._1199 or 1670446_._3_._peg_._2041 or 1670446_._3_._peg_._2725 or 1670446_._3_._peg_._291.
- NAD + Choline <=> NADH + H+ + Betaine aldehyde in the cytosol. choline dehydrogenase (EC 1.1.1.1), encoded by 1670446_._3_._peg_._1035 or 1670446_._3_._peg_._1199 or 1670446_._3_._peg_._2041 or 1670446_._3_._peg_._2725 or 1670446_._3_._peg_._291.
- H2O + Cystathionine => NH3 + L-Cysteine + 2-Oxobutyrate in the cytosol. L-cystathionine cysteine-lyase (deaminating; 2-oxobutanoate-forming) (EC 4.4.1.1), encoded by 1670446_._3_._peg_._2422.
- L-Serine + H+ + H2S <=> H2O + L-Cysteine in the cytosol. L-serine hydro-lyase (adding hydrogen sulfide, L-cysteine-forming) (EC 4.2.1.22), encoded by 1670446_._3_._peg_._2423.
- L-Serine => NH3 + Pyruvate in the cytosol. L-serine ammonia-lyase (EC 4.2.1.13, 4.3.1.17, 4.3.1.19), encoded by 1670446_._3_._peg_._1362 and 1670446_._3_._peg_._1363.
- H2O + Glycine + 5-10-Methylenetetrahydrofolate <=> L-Serine + Tetrahydrofolate in the cytosol. 5,10-Methylenetetrahydrofolate:glycine hydroxymethyltransferase (EC 2.1.2.1), encoded by 1670446_._3_._peg_._438.
- Tetrahydrofolate + S-Aminomethyldihydrolipoylprotein => NH3 + 5-10-Methylenetetrahydrofolate + Dihydrolipolprotein in the cytosol. S-aminomethyldihydrolipoylprotein:(6S)-tetrahydrofolate aminomethyltransferase (ammonia-forming) (EC 2.1.2.10), encoded by 1670446_._3_._peg_._511.

Genes: 1670446_._3_._peg_._1362, 1670446_._3_._peg_._1363, 1670446_._3_._peg_._1997, 1670446_._3_._peg_._8, 1670446_._3_._peg_._1386, 1670446_._3_._peg_._1821, 1670446_._3_._peg_._714, 1670446_._3_._peg_._438, 1670446_._3_._peg_._1781, 1670446_._3_._peg_._193, 1670446_._3_._peg_._1327, 1670446_._3_._peg_._1782, 1670446_._3_._peg_._2673, 1670446_._3_._peg_._1035, 1670446_._3_._peg_._1199, 1670446_._3_._peg_._2041, 1670446_._3_._peg_._2725, 1670446_._3_._peg_._291, 1670446_._3_._peg_._543, 1670446_._3_._peg_._2423, 1670446_._3_._peg_._566, 1670446_._3_._peg_._511, 1670446_._3_._peg_._2422